Pathway: Biosynthesis of secondary metabolites - Novosphingobium sp. BL-52-GroH (part 2 of 2)
KEGG pathway novb01110
Organism: Novosphingobium sp. BL-52-GroH (Prokaryotes > Bacteria > Alphaproteobacteria > Novosphingobium)
Derived from the reference map by orthology, which does not show that the pathway is active here.
Only part of this genome's gene assignments is listed here.

[Further reactions]
  2-C-Methyl-D-erythritol 2,4-cyclodiphosphate <=> 1-Hydroxy-2-methyl-2-butenyl 4-diphosphate. 1-Hydroxy-2-methyl-2-butenyl 4-diphosphate + H2O + Oxidized flavodoxin <=> 2-C-Methyl-D-erythritol 2,4-cyclodiphosphate + Reduced flavodoxin (R10859, EC 1.17.7.3). Catalysed by (E)-4-hydroxy-3-methylbut-2-enyl-diphosphate synthase: ispG.
  Glycine <=> 5-Aminolevulinate. Succinyl-CoA + Glycine <=> 5-Aminolevulinate + CoA + CO2 (R00830, EC 2.3.1.37). Catalysed by 5-aminolevulinate synthase: hemA (ACFFDA_29550).
  Uroporphyrinogen III <=> Precorrin 2. 2 S-Adenosyl-L-methionine + Uroporphyrinogen III <=> 2 S-Adenosyl-L-homocysteine + Precorrin 2 (R03194, EC 2.1.1.107). Catalysed by uroporphyrin-III C-methyltransferase: cobA (ACFFDA_18215).
  1-Deoxypentalenate <=> 1-Deoxy-11beta-hydroxypentalenate. 1-Deoxypentalenate + 2-Oxoglutarate + Oxygen <=> 1-Deoxy-11beta-hydroxypentalenate + Succinate + CO2 (R10157, EC 1.14.11.35). Catalysed by 1-deoxypentalenic acid 11beta-hydroxylase: ACFFDA_04850.
  Indoleglycerol phosphate <=> Indole. Indoleglycerol phosphate <=> Indole + D-Glyceraldehyde 3-phosphate (R02340, EC 4.2.1.20). Catalysed by tryptophan synthase alpha chain: trpA.
  L-Methionine <=> S-Adenosyl-L-methionine. Orthophosphate + Diphosphate + S-Adenosyl-L-methionine <=> ATP + L-Methionine + H2O (R00177, EC 2.5.1.6). Catalysed by S-adenosylmethionine synthetase: metK (ACFFDA_23815).
  L-Serine <=> O-Acetyl-L-serine. L-Serine + Acetyl-CoA <=> O-Acetyl-L-serine + CoA (R00586, EC 2.3.1.30). Catalysed by serine O-acetyltransferase: epsC (ACFFDA_06645), epsC (ACFFDA_15965).
  3-Methyl-2-oxobutanoic acid <=> 2-Dehydropantoate. 5,10-Methylenetetrahydrofolate + 3-Methyl-2-oxobutanoic acid + H2O <=> Tetrahydrofolate + 2-Dehydropantoate (R01226, EC 2.1.2.11). Catalysed by 3-methyl-2-oxobutanoate hydroxymethyltransferase: panB (ACFFDA_15265).
  (R)-Pantoate + beta-Alanine <=> Pantothenate. ATP + (R)-Pantoate + beta-Alanine <=> AMP + Diphosphate + Pantothenate (R02473, EC 6.3.2.1). Catalysed by pantoate--beta-alanine ligase: panC (ACFFDA_21025).
  L-Homoserine <=> O-Phospho-L-homoserine. ATP + L-Homoserine <=> ADP + O-Phospho-L-homoserine (R01771, EC 2.7.1.39). Catalysed by homoserine kinase type II: thrB (ACFFDA_28700).
  O-Phospho-L-homoserine <=> L-Threonine. O-Phospho-L-homoserine + H2O <=> L-Threonine + Orthophosphate (R01466, EC 4.2.3.1). Catalysed by threonine synthase: thrC (ACFFDA_24340).
  Phenylpyruvate <=> L-Phenylalanine. L-Phenylalanine + 2-Oxoglutarate <=> Phenylpyruvate + L-Glutamate (R00694, EC 2.6.1.1). Catalysed by aspartate aminotransferase: ACFFDA_03410, ACFFDA_23960.
  L-Histidine => Hercynine. L-Histidine + 3 S-Adenosyl-L-methionine + H+ <=> Hercynine + 3 S-Adenosyl-L-homocysteine (R01169, EC 2.1.1.44). Catalysed by L-histidine Nalpha-methyltransferase: egtD (ACFFDA_21630).
  trans,trans-Farnesyl diphosphate <=> di-trans,poly-cis-Undecaprenyl diphosphate. trans,trans-Farnesyl diphosphate + 8 Isopentenyl diphosphate <=> di-trans,poly-cis-Undecaprenyl diphosphate + 8 Diphosphate (R06447, EC 2.5.1.31). Catalysed by undecaprenyl diphosphate synthase: uppS (ACFFDA_16965).
  Acetyl-CoA <=> Malonyl-CoA. ATP + Acetyl-CoA + HCO3- <=> ADP + Orthophosphate + Malonyl-CoA (R00742, EC 6.4.1.2). Catalysed by acetyl-CoA carboxylase, biotin carboxylase subunit: accC (ACFFDA_18295); acetyl-CoA carboxylase carboxyl transferase subunit beta: accD (ACFFDA_18285); acetyl-CoA carboxylase biotin carboxyl carrier protein: accB (ACFFDA_18290).
  Acetaldehyde <=> Acetate. Acetaldehyde + NAD+ + H2O <=> Acetate + NADH + H+ (R00710, EC 1.2.1.3). Catalysed by aldehyde dehydrogenase (NAD+): ACFFDA_08310, ACFFDA_13145, ACFFDA_24150.
  Acetaldehyde <=> Acetate. Acetaldehyde + NADP+ + H2O <=> Acetate + NADPH + H+ (R00711, EC 1.2.1.-). Catalysed by aldehyde dehydrogenase: adh (ACFFDA_24585).
  Malonyl-CoA <=> Dodecanoyl-[acyl-carrier protein]. Malonyl-CoA + Acetyl-CoA <=> Dodecanoyl-[acyl-carrier protein] (R11671). Catalysed by 3-oxoacyl-[acyl-carrier protein] reductase: ACFFDA_03240, ACFFDA_09310, ACFFDA_15355, ACFFDA_19705; enoyl-[acyl-carrier protein] reductase I: fabI (ACFFDA_22450).
  L-Aspartate <=> Oxaloacetate. L-Aspartate + 2-Oxoglutarate <=> Oxaloacetate + L-Glutamate (R00355, EC 2.6.1.1). Catalysed by aspartate aminotransferase: ACFFDA_03410, ACFFDA_23960.
  Pyruvate <=> Phosphoenolpyruvate. ATP + Pyruvate + H2O <=> AMP + Phosphoenolpyruvate + Orthophosphate (R00199, EC 2.7.9.2). Catalysed by pyruvate, water dikinase: ppsA (ACFFDA_00585).
  Pyruvate <=> Phosphoenolpyruvate. ATP + Pyruvate <=> ADP + Phosphoenolpyruvate (R00200, EC 2.7.1.40). Catalysed by pyruvate kinase: pyk (ACFFDA_24040).
  Pyruvate <=> Acetyl-CoA. Pyruvate + CoA + NAD+ <=> Acetyl-CoA + CO2 + NADH + H+ (R00209, EC 1.2.1.104). Catalysed by pyruvate dehydrogenase E1 component subunit alpha: pdhA (ACFFDA_14160); pyruvate dehydrogenase E1 component: ACFFDA_06485; pyruvate dehydrogenase E2 component (dihydrolipoyllysine-residue acetyltransferase): ACFFDA_17605.
  Sinapyl alcohol <=> Syringyl lignin (R03919, EC 1.11.1.21). Catalysed by catalase-peroxidase: katG (ACFFDA_29280).
  L-Tyrosine <=> 3-(4-Hydroxyphenyl)pyruvate. L-Tyrosine + 2-Oxoglutarate <=> 3-(4-Hydroxyphenyl)pyruvate + L-Glutamate (R00734, EC 2.6.1.1). Catalysed by aspartate aminotransferase: ACFFDA_03410, ACFFDA_23960.
  Coniferyl alcohol <=> Guaiacyl lignin (R02596, EC 1.11.1.21). Catalysed by catalase-peroxidase: katG.
  4-Coumaryl alcohol <=> p-Hydroxyphenyl lignin (R04007, EC 1.11.1.21). Catalysed by catalase-peroxidase: katG.
  Dimethylallyl diphosphate <=> tRNA containing 6-isopentenyladenosine. Dimethylallyl diphosphate + tRNA adenine <=> Diphosphate + tRNA containing 6-isopentenyladenosine (R01122, EC 2.5.1.75). Catalysed by tRNA dimethylallyltransferase: miaA (ACFFDA_13385).
  2-Oxoglutarate <=> Succinyl-CoA. 2-Oxoglutarate + CoA + NAD+ <=> Succinyl-CoA + CO2 + NADH + H+ (R08549, EC 1.2.1.105). Catalysed by 2-oxoglutarate dehydrogenase E2 component (dihydrolipoamide succinyltransferase): odhB (ACFFDA_18480).
  L-Glutamate <=> L-Glutamyl 5-phosphate. ATP + L-Glutamate <=> ADP + L-Glutamyl 5-phosphate (R00239, EC 2.7.2.11). Catalysed by glutamate 5-kinase: proB (ACFFDA_26930).
  N-Acetyl-L-glutamate <=> N-Acetyl-L-glutamate 5-phosphate. ATP + N-Acetyl-L-glutamate <=> ADP + N-Acetyl-L-glutamate 5-phosphate (R02649, EC 2.7.2.8). Catalysed by acetylglutamate kinase: argB (ACFFDA_19240).
  Uroporphyrinogen I <=> Coproporphyrinogen I. Uroporphyrinogen I <=> Coproporphyrinogen I + 4 CO2 (R04972, EC 4.1.1.37). Catalysed by uroporphyrinogen decarboxylase: hemE.
  L-Serine <=> O-Phospho-L-serine. O-Phospho-L-serine + H2O <=> L-Serine + Orthophosphate (R00582, EC 3.1.3.3). Catalysed by phosphoserine phosphatase: serB (ACFFDA_13390).
  O-Phospho-L-serine <=> 3-Phosphonooxypyruvate. O-Phospho-L-serine + 2-Oxoglutarate <=> 3-Phosphonooxypyruvate + L-Glutamate (R04173, EC 2.6.1.52). Catalysed by phosphoserine aminotransferase: ACFFDA_17445.
  L-Cystathionine <=> L-Homocysteine. L-Cystathionine + H2O <=> L-Homocysteine + Ammonia + Pyruvate (R01286, EC 4.4.1.13). Catalysed by cysteine-S-conjugate beta-lyase: metC (ACFFDA_18160).
  L-Homocysteine <=> L-Methionine. 5-Methyltetrahydrofolate + L-Homocysteine <=> Tetrahydrofolate + L-Methionine (R00946, EC 2.1.1.13). Catalysed by 5-methyltetrahydrofolate--homocysteine methyltransferase: metH (ACFFDA_24115).
  2-Phospho-D-glycerate <=> Phosphoenolpyruvate. 2-Phospho-D-glycerate <=> Phosphoenolpyruvate + H2O (R00658, EC 4.2.1.11). Catalysed by enolase 1/2/3: eno (ACFFDA_13565).
  2-Phospho-D-glycerate <=> 3-Phospho-D-glycerate (R01518, EC 5.4.2.11). Catalysed by 2,3-bisphosphoglycerate-dependent phosphoglycerate mutase: gpmA (ACFFDA_22230).
  Ammonia <=> L-Glutamine. L-Glutamine + H2O <=> L-Glutamate + Ammonia (R00256, EC 3.5.1.2, 6.3.5.5). Catalysed by carbamoyl-phosphate synthase large subunit: carB; carbamoyl-phosphate synthase small subunit: carA; phosphoribosylformylglycinamidine synthase subunit PurQ / glutaminase: purQ (ACFFDA_15940).
  L-Proline <=> (S)-1-Pyrroline-5-carboxylate. L-Proline + Quinone <=> (S)-1-Pyrroline-5-carboxylate + Hydroquinone (R01253, EC 1.5.5.2). Catalysed by RHH-type transcriptional regulator, proline utilization regulon repressor / proline dehydrogenase / delta 1-pyrroline-5-carboxylate dehydrogenase: putA (ACFFDA_18250).
  ATP + Glycerol <=> ADP + sn-Glycerol 3-phosphate (R00847, EC 2.7.1.30). Catalysed by glycerol kinase: glpK (ACFFDA_01535).
  Links D-Glyceraldehyde and D-Glycerate. D-Glyceraldehyde + NAD+ + H2O <=> D-Glycerate + NADH + H+ (R01752, EC 1.2.1.3). Catalysed by aldehyde dehydrogenase (NAD+): ACFFDA_08310, ACFFDA_13145, ACFFDA_24150.
  ADP <=> ATP. ATP + NDP <=> ADP + Nucleoside triphosphate (R00331, EC 2.7.4.6). Catalysed by nucleoside-diphosphate kinase: ndk (ACFFDA_16000).
  N-Acetyl-L-glutamate 5-semialdehyde <=> N-Acetyl-L-glutamate 5-phosphate. N-Acetyl-L-glutamate 5-semialdehyde + Orthophosphate + NADP+ <=> N-Acetyl-L-glutamate 5-phosphate + NADPH + H+ (R03443, EC 1.2.1.38). Catalysed by N-acetyl-gamma-glutamyl-phosphate reductase: argC (ACFFDA_20595).
  D-Glyceraldehyde 3-phosphate <=> Glycerone phosphate (R01015, EC 5.3.1.1). Catalysed by triosephosphate isomerase (TIM): tpiA (ACFFDA_14295).
  D-Glyceraldehyde 3-phosphate <=> 3-Phospho-D-glyceroyl phosphate. D-Glyceraldehyde 3-phosphate + Orthophosphate + NAD+ <=> 3-Phospho-D-glyceroyl phosphate + NADH + H+ (R01061, EC 1.2.1.12). Catalysed by glyceraldehyde 3-phosphate dehydrogenase (phosphorylating): gap (ACFFDA_15460).
  D-Glyceraldehyde 3-phosphate + D-Fructose 6-phosphate <=> D-Erythrose 4-phosphate + D-Xylulose 5-phosphate. D-Fructose 6-phosphate + D-Glyceraldehyde 3-phosphate <=> D-Erythrose 4-phosphate + D-Xylulose 5-phosphate (R01067, EC 2.2.1.1). Catalysed by transketolase: tkt (ACFFDA_15465).
  D-Glyceraldehyde 3-phosphate + Sedoheptulose 7-phosphate <=> D-Xylulose 5-phosphate + D-Ribose 5-phosphate. Sedoheptulose 7-phosphate + D-Glyceraldehyde 3-phosphate <=> D-Ribose 5-phosphate + D-Xylulose 5-phosphate (R01641, EC 2.2.1.1). Catalysed by transketolase: tkt.
  D-Ribose 5-phosphate <=> D-Ribulose 5-phosphate (R01056, EC 5.3.1.6). Catalysed by ribose 5-phosphate isomerase B: rpiB (ACFFDA_13490).
  D-Glyceraldehyde 3-phosphate + Sedoheptulose 7-phosphate <=> D-Erythrose 4-phosphate + D-Fructose 6-phosphate. Sedoheptulose 7-phosphate + D-Glyceraldehyde 3-phosphate <=> D-Erythrose 4-phosphate + D-Fructose 6-phosphate (R08575, EC 2.2.1.2). Catalysed by transaldolase: fsa (ACFFDA_15075).
  D-Fructose 6-phosphate <=> D-Fructose 1,6-bisphosphate. D-Fructose 1,6-bisphosphate + H2O <=> D-Fructose 6-phosphate + Orthophosphate (R00762, EC 3.1.3.11). Catalysed by fructose-1,6-bisphosphatase II / sedoheptulose-1,7-bisphosphatase: glpX (ACFFDA_20965).
  2-Oxoadipate <=> Glutaryl-CoA. 2-Oxoadipate + CoA + NAD+ <=> Glutaryl-CoA + CO2 + NADH + H+ (R01933, EC 1.2.1.-). Catalysed by 2-oxoglutarate dehydrogenase E2 component (dihydrolipoamide succinyltransferase): odhB.
  Indole <=> L-Tryptophan. L-Serine + Indole <=> L-Tryptophan + H2O (R00674, EC 4.2.1.20). Catalysed by tryptophan synthase alpha chain: trpA.
  S-Adenosyl-L-methionine <=> S-Adenosylmethioninamine. S-Adenosyl-L-methionine + H+ <=> S-Adenosylmethioninamine + CO2 (R00178, EC 4.1.1.50). Catalysed by S-adenosylmethionine decarboxylase: speD (ACFFDA_28375).
  Urea-1-carboxylate <=> CO2. Urea-1-carboxylate + H2O <=> 2 CO2 + 2 Ammonia (R00005, EC 3.5.1.54). Catalysed by allophanate hydrolase: atzF (ACFFDA_17805).
  (S)-Malate <=> Fumarate. (S)-Malate <=> Fumarate + H2O (R01082, EC 4.2.1.2). Catalysed by fumarate hydratase, class II: fumC (ACFFDA_27545).
  alpha-D-Glucose 6-phosphate <=> beta-D-Glucose 6-phosphate (R02739, EC 5.3.1.9). Catalysed by glucose-6-phosphate isomerase: pgi (ACFFDA_29615).
  beta-D-Glucose 6-phosphate <=> D-Glucono-1,5-lactone 6-phosphate. beta-D-Glucose 6-phosphate + NADP+ <=> D-Glucono-1,5-lactone 6-phosphate + NADPH + H+ (R02736, EC 1.1.1.363, 1.1.1.49). Catalysed by glucose-6-phosphate 1-dehydrogenase: zwf (ACFFDA_26605).
  D-Glucono-1,5-lactone 6-phosphate <=> 6-Phospho-D-gluconate. D-Glucono-1,5-lactone 6-phosphate + H2O <=> 6-Phospho-D-gluconate (R02035, EC 3.1.1.31). Catalysed by 6-phosphogluconolactonase: ACFFDA_19470.
  beta-D-Glucose 6-phosphate <=> D-Glucono-1,5-lactone 6-phosphate. beta-D-Glucose 6-phosphate + NAD+ <=> D-Glucono-1,5-lactone 6-phosphate + NADH + H+ (R10907, EC 1.1.1.363). Catalysed by glucose-6-phosphate 1-dehydrogenase: zwf.
  alpha-D-Glucose 6-phosphate <=> beta-D-Fructose 6-phosphate (R02740, EC 5.3.1.9). Catalysed by glucose-6-phosphate isomerase: pgi.
  alpha-D-Glucose 6-phosphate <=> D-Fructose 6-phosphate (R13199, EC 5.3.1.9). Catalysed by glucose-6-phosphate isomerase: pgi.
  D-Glucose 6-phosphate <=> D-Fructose 6-phosphate (R00771, EC 5.3.1.9). Catalysed by glucose-6-phosphate isomerase: pgi.
  Starch <=> D-Glucose 1-phosphate. Starch + Orthophosphate <=> Amylose + D-Glucose 1-phosphate (R02111, EC 2.4.1.1). Catalysed by glycogen phosphorylase: ACFFDA_18130; 4-alpha-glucanotransferase: malQ (ACFFDA_29440).
  Succinate <=> Succinyl-CoA. ATP + Succinate + CoA <=> ADP + Orthophosphate + Succinyl-CoA (R00405, EC 6.2.1.5). Catalysed by succinyl-CoA synthetase alpha subunit: sucD (ACFFDA_05530), sucD (ACFFDA_18470); succinyl-CoA synthetase beta subunit: sucC (ACFFDA_05525), sucC (ACFFDA_22165).
  Succinate <=> Fumarate. Quinone + Succinate <=> Hydroquinone + Fumarate (R02164, EC 1.3.5.1). Catalysed by succinate dehydrogenase flavoprotein subunit: sdhA (ACFFDA_29075); succinate dehydrogenase membrane anchor subunit: sdhD (ACFFDA_29070).
  Fe-coproporphyrin III <=> Coproporphyrin III. Fe-coproporphyrin III + 2 H+ <=> Coproporphyrin III + Fe2+ (R11329, EC 4.99.1.9). Catalysed by protoporphyrin/coproporphyrin ferrochelatase: hemH.
  Aminofructose 6-phosphate <=> Iminoerythrose 4-phosphate. Aminofructose 6-phosphate + D-Ribose 5-phosphate <=> Iminoerythrose 4-phosphate + Sedoheptulose 7-phosphate (R06590, EC 2.2.1.1). Catalysed by transketolase: tkt.
  IMP <=> 1-(5'-Phosphoribosyl)-5-formamido-4-imidazolecarboxamide. IMP + H2O <=> 1-(5'-Phosphoribosyl)-5-formamido-4-imidazolecarboxamide (R01127, EC 3.5.4.10). Catalysed by phosphoribosylaminoimidazolecarboxamide formyltransferase / IMP cyclohydrolase: purH (ACFFDA_23525).
  Xanthosine 5'-phosphate <=> Xanthosine. Xanthosine 5'-phosphate + H2O <=> Xanthosine + Orthophosphate (R02719, EC 3.1.3.5). Catalysed by 5'/3'-nucleotidase: surE (ACFFDA_27945).
  Sulfate <=> Adenylyl sulfate. ATP + Sulfate <=> Diphosphate + Adenylyl sulfate (R00529, EC 2.7.7.4). Catalysed by bifunctional enzyme CysN/CysC: cysN (ACFFDA_13105); sulfate adenylyltransferase subunit 2: cysD (ACFFDA_13100).
  Ethanol <=> Acetaldehyde. Ethanol + NAD+ <=> Acetaldehyde + NADH + H+ (R00754, EC 1.1.1.1). Catalysed by S-(hydroxymethyl)glutathione dehydrogenase / alcohol dehydrogenase: ACFFDA_04260.
  5-Phosphoribosylamine <=> 5-Phospho-alpha-D-ribose 1-diphosphate. 5-Phosphoribosylamine + Diphosphate + L-Glutamate <=> L-Glutamine + 5-Phospho-alpha-D-ribose 1-diphosphate + H2O (R01072, EC 2.4.2.14). Catalysed by amidophosphoribosyltransferase: purF (ACFFDA_29110).
  Butanoyl-CoA <=> Crotonoyl-CoA. Butanoyl-CoA + FAD <=> FADH2 + Crotonoyl-CoA (R01175, EC 1.3.8.7). Catalysed by acyl-CoA dehydrogenase: ACFFDA_02610.
  Apo-[acyl-carrier protein] <=> Acyl-carrier protein. CoA + Apo-[acyl-carrier protein] <=> Adenosine 3',5'-bisphosphate + Acyl-carrier protein (R01625, EC 2.7.8.7). Catalysed by holo-[acyl-carrier protein] synthase: acpS (ACFFDA_24290).
  (S)-2-Methylbutanoyl-CoA <=> 2-Methylbut-2-enoyl-CoA. (S)-2-Methylbutanoyl-CoA + Acceptor <=> 2-Methylbut-2-enoyl-CoA + Reduced acceptor (R03172, EC 1.3.8.7). Catalysed by acyl-CoA dehydrogenase: ACFFDA_02610.
  Links (S)-2-Methylbutanoyl-CoA and CoA. (S)-2-Methylbutanoyl-CoA + Enzyme N6-(dihydrolipoyl)lysine <=> CoA + [Dihydrolipoyllysine-residue (2-methylpropanoyl)transferase] S-(2-methylbutanoyl)dihydrolipoyllysine (R03174, EC 2.3.1.168). Catalysed by 2-oxoisovalerate dehydrogenase E2 component (dihydrolipoyl transacylase): ACFFDA_00310.
  5'-Phosphoribosylglycinamide <=> 5'-Phosphoribosyl-N-formylglycinamide. 10-Formyltetrahydrofolate + 5'-Phosphoribosylglycinamide <=> Tetrahydrofolate + 5'-Phosphoribosyl-N-formylglycinamide (R04325, EC 2.1.2.2). Catalysed by phosphoribosylglycinamide formyltransferase 1: purN (ACFFDA_15985).
  5'-Phosphoribosyl-N-formylglycinamide <=> 2-(Formamido)-N1-(5'-phosphoribosyl)acetamidine. ATP + 5'-Phosphoribosyl-N-formylglycinamide + L-Glutamine + H2O <=> ADP + Orthophosphate + 2-(Formamido)-N1-(5'-phosphoribosyl)acetamidine + L-Glutamate (R04463, EC 6.3.5.3). Catalysed by phosphoribosylformylglycinamidine synthase subunit PurS: purS (ACFFDA_15945); phosphoribosylformylglycinamidine synthase subunit PurQ / glutaminase: purQ; phosphoribosylformylglycinamidine synthase subunit PurL: purL (ACFFDA_13400).
  2-(Formamido)-N1-(5'-phosphoribosyl)acetamidine <=> Aminoimidazole ribotide. ATP + 2-(Formamido)-N1-(5'-phosphoribosyl)acetamidine <=> ADP + Orthophosphate + Aminoimidazole ribotide (R04208, EC 6.3.3.1). Catalysed by phosphoribosylformylglycinamidine cyclo-ligase: purM (ACFFDA_15980).
  1-(5-Phospho-D-ribosyl)-5-amino-4-imidazolecarboxylate <=> 1-(5'-Phosphoribosyl)-5-amino-4-(N-succinocarboxamide)-imidazole. ATP + 1-(5-Phospho-D-ribosyl)-5-amino-4-imidazolecarboxylate + L-Aspartate <=> ADP + Orthophosphate + 1-(5'-Phosphoribosyl)-5-amino-4-(N-succinocarboxamide)-imidazole (R04591, EC 6.3.2.6). Catalysed by phosphoribosylaminoimidazole-succinocarboxamide synthase: purC (ACFFDA_12775).
  1-(5'-Phosphoribosyl)-5-amino-4-(N-succinocarboxamide)-imidazole <=> 1-(5'-Phosphoribosyl)-5-amino-4-imidazolecarboxamide. 1-(5'-Phosphoribosyl)-5-amino-4-(N-succinocarboxamide)-imidazole <=> Fumarate + 1-(5'-Phosphoribosyl)-5-amino-4-imidazolecarboxamide (R04559, EC 4.3.2.2). Catalysed by adenylosuccinate lyase: purB (ACFFDA_17170).
  1-(5'-Phosphoribosyl)-5-amino-4-imidazolecarboxamide <=> 1-(5'-Phosphoribosyl)-5-formamido-4-imidazolecarboxamide. 10-Formyltetrahydrofolate + 1-(5'-Phosphoribosyl)-5-amino-4-imidazolecarboxamide <=> Tetrahydrofolate + 1-(5'-Phosphoribosyl)-5-formamido-4-imidazolecarboxamide (R04560, EC 2.1.2.3). Catalysed by phosphoribosylaminoimidazolecarboxamide formyltransferase / IMP cyclohydrolase: purH.
  2-Octaprenyl-3-methyl-5-hydroxy-6-methoxy-1,4-benzoquinone <=> Ubiquinone-8. 2-Octaprenyl-3-methyl-5-hydroxy-6-methoxy-1,4-benzoquinone + S-Adenosyl-L-methionine <=> Ubiquinone-8 + S-Adenosyl-L-homocysteine (R05614, EC 2.1.1.64). Catalysed by 2-polyprenyl-6-hydroxyphenyl methylase / 3-demethylubiquinone-9 3-methyltransferase: ubiG.
  UDP-glucose <=> D-Glucose 1-phosphate. UTP + D-Glucose 1-phosphate <=> Diphosphate + UDP-glucose (R00289, EC 2.7.7.9). Catalysed by UTP--glucose-1-phosphate uridylyltransferase: ACFFDA_22255.
  Sucrose <=> D-Fructose. Sucrose + H2O <=> D-Fructose + D-Glucose (R00801, EC 3.2.1.20). Catalysed by alpha-glucosidase: ACFFDA_12810.
  alpha,alpha'-Trehalose 6-phosphate <=> alpha,alpha-Trehalose. alpha,alpha'-Trehalose 6-phosphate + H2O <=> alpha,alpha-Trehalose + Orthophosphate (R02778, EC 3.1.3.12). Catalysed by trehalose 6-phosphate phosphatase: otsB (ACFFDA_19450).
  (S)-3-Methyl-2-oxopentanoic acid + Enzyme N6-(lipoyl)lysine <=> [Dihydrolipoyllysine-residue (2-methylpropanoyl)transferase] S-(2-methylbutanoyl)dihydrolipoyllysine + CO2 (R04225, EC 1.2.4.4). Catalysed by 2-oxoisovalerate dehydrogenase E1 component subunit alpha: ACFFDA_00300, ACFFDA_15515.

[Other genes on the map]
  ppdK (ACFFDA_13735): pyruvate, orthophosphate dikinase [K01006; EC 2.7.9.1]
  plsX (ACFFDA_15015): phosphate acyltransferase [K03621; EC 2.3.1.274]
  aguB (ACFFDA_17370): N-carbamoylputrescine amidase [K12251; EC 3.5.1.53]

[Modules complete in this genome]
  Valine/isoleucine biosynthesis, pyruvate => valine / 2-oxobutanoate => isoleucine (M00019)
  Cysteine biosynthesis, serine => cysteine (M00021)
  Shikimate pathway, phosphoenolpyruvate + erythrose-4P => chorismate (M00022)
  Tryptophan biosynthesis, chorismate => tryptophan (M00023)
  Histidine biosynthesis, PRPP => histidine (M00026)
  Glyoxylate cycle (M00012)
  Trehalose biosynthesis, D-glucose-1P => trehalose (M00565)
  Leucine biosynthesis, 2-oxoisovalerate => 2-oxoisocaproate (M00432)
  dTDP-L-Rha biosynthesis, Glc-1P => dTDP-L-Rha (M00793)
